KBase model GCF_000294515.1: Transport, Vacuolar
Organism: Nocardiopsis alba ATCC BAA-2165
3 reactions and 2 genes.
The model file names no subsystems; reactions are grouped by the subsystem or pathway that their identifiers have in BiGG, VMH, KEGG or MetaCyc, so a group may be only a fragment of its pathway.

reaction | equation | compartment | EC | gene rule | PMID
H2Ot5 | H2O [cytosol] → H2O [extracellular space] | several | - | - | -
GLUt2 | L-Glutamate [extracellular space] + H+ [extracellular space] ⇌ L-Glutamate [cytosol] + H+ [cytosol] | several | - | B005_RS05065 | -
L-lysine transport out via proton antiport reversible | L-Lysine [cytosol] + H+ [extracellular space] ⇌ L-Lysine [extracellular space] + H+ [cytosol] | several | - | B005_RS01630 | -